Nitrogen Metabolism in an organism or community that the file does not name
Subsystem of iUTI89_1310 (pascalaldo/bigg_models_data), a genome-scale metabolic model of an organism or community that the file does not name. It holds 9 reactions and 14 genes.

1. allantoinase, EC 3.5.2.5
   Allantoin + H2O => H+ + Allantoate  (cytosol)
   Genes: UTI89_C0540

2. NADH:flavorubredoxin oxidoreductase, EC 1.7.1.14
   2 Nitric oxide + H+ + Nicotinamide adenine dinucleotide - reduced => Nitrous oxide + Nicotinamide adenine dinucleotide + H2O  (cytosol)
   Genes: UTI89_C3072 and UTI89_C3073

3. Nitrate reductase (Ubiquinol-8)
   Ubiquinol-8 [cytosol] + Nitrate [periplasm] => H2O [periplasm] + Nitrite [periplasm] + Ubiquinone-8 [cytosol]
   Genes: (UTI89_C2481 and UTI89_C2484) and UTI89_C2480 and UTI89_C2483 and UTI89_C2482

4. nitrite Reductase (Ubiquinole-8, periplasm)
   3 Ubiquinol-8 [cytosol] + Nitrite [periplasm] + 2 H+ [periplasm] => Ammonium [periplasm] + 2 H2O [periplasm] + 3 Ubiquinone-8 [cytosol]
   Genes: UTI89_C4660 and UTI89_C4661 and UTI89_C4662 and UTI89_C4663

5. nitrite Reductase (Menaquinole-8, periplasm)
   Nitrite [periplasm] + 2 H+ [periplasm] + 3 Menaquinol 8 [cytosol] => Ammonium [periplasm] + 2 H2O [periplasm] + 3 Menaquinone 8 [cytosol]
   Genes: UTI89_C4660 and UTI89_C4661 and UTI89_C4662 and UTI89_C4663

6. Nitrate reductase (Menaquinol-8) (periplasm), EC 1.7.99.4
   Nitrate [periplasm] + Menaquinol 8 [cytosol] => H2O [periplasm] + Nitrite [periplasm] + Menaquinone 8 [cytosol]
   Genes: (UTI89_C2481 and UTI89_C2484) and UTI89_C2480

7. nitric oxide dioxygenase, EC 1.14.12.17
   2 Nitric oxide + Nicotinamide adenine dinucleotide - reduced + 2 O2 => H+ + Nicotinamide adenine dinucleotide + 2 Nitrate  (cytosol)
   Genes: UTI89_C2871

8. nitric oxide dioxygenase, EC 1.14.12.17
   2 Nitric oxide + Nicotinamide adenine dinucleotide phosphate - reduced + 2 O2 => 2 Nitrate + H+ + Nicotinamide adenine dinucleotide phosphate  (cytosol)
   Genes: UTI89_C2871

9. Ureidoglycolate hydrolase, EC 3.5.1.116, 3.5.3.19
   (-)-Ureidoglycolate + 2 H+ + H2O => CO2 + 2 Ammonium + Glyoxylate  (cytosol)
   Genes: UTI89_C0534